AGORA2 Enterococcus faecium 1231502: genome-scale metabolic model of Enterococcus faecium 1231502 (version 2.01)
AGORA2 reconstructs the metabolism of human-associated microbes: drafts from KBase/ModelSEED refined with the DEMETER pipeline (Heinken et al. 2023, PMID 36658342).

The model has 1421 reactions, 1404 metabolites and 1173 genes. Metabolites by compartment: cytosol 1250, extracellular space 154.

Subsystems (reactions, genes):
- Exchange/demand reaction: 164, 136
- Transport, extracellular: 158, 201
- Glycerophospholipid metabolism: 135, 59
- Fatty acid synthesis: 102, 7
- Nucleotide interconversion: 66, 54
- Cell wall biosynthesis: 62, 46
- Xenobiotics metabolism: 36, 39
- Glycolysis/gluconeogenesis: 31, 75
- Pentose and glucuronate interconversions: 28, 42
- Fructose and mannose metabolism: 27, 50
- Pentose phosphate pathway: 25, 42
- Pyruvate metabolism: 24, 47
- Folate metabolism: 22, 29
- Pyrimidine synthesis: 22, 18
- Peptide metabolism: 18, 3
- Methionine and cysteine metabolism: 16, 32
- Aminosugar metabolism: 16, 25
- Flavonoid, isoflavonoid, and polyphenol metabolism: 16, 17
- Purine catabolism: 15, 18
- Galactose metabolism: 15, 30
- Arginine and proline metabolism: 15, 21
- Fatty acid oxidation: 14, 9
- Pyrimidine catabolism: 13, 15
- Ubiquinone and other terpenoid-quinone biosynthesis: 13, 2
- Miscellaneous: 13, 27
- CoA synthesis: 12, 12
- Inositol phosphate metabolism: 12, 15
- Starch and sucrose metabolism: 12, 22
- NAD metabolism: 12, 15
- Plant polysaccharide degradation: 11, 14
- Valine, leucine, and isoleucine metabolism: 11, 7
- Purine synthesis: 11, 13
- Glycine, serine, alanine, and threonine metabolism: 11, 22
- Phenylalanine metabolism: 11, 17
- Terpenoid backbone biosynthesis: 10, 9
- Lysine metabolism: 9, 13
- Propanoate metabolism: 9, 15
- Tyrosine metabolism: 9, 25
- Reactions with no subsystem: 9, 14
- N-glycan degradation: 8, 17
- Glutathione metabolism: 8, 12
- Citric acid cycle: 8, 12
- Thiamine metabolism: 8, 15
- Vitamin B12 metabolism: 7, 2
- Sphingolipid metabolism: 7, 12
- Alanine and aspartate metabolism: 7, 9
- Glutamate metabolism: 7, 9
- Bile acid metabolism: 7, 11
- Squalene and cholesterol synthesis: 7, 21
- Ascorbate and aldarate metabolism: 6, 7
- Sulfur metabolism: 6, 11
- Glyoxylate and dicarboxylate metabolism: 6, 8
- Cholesterol metabolism: 5, 5
- O-glycan degradation: 5, 8
- Selenoamino acid metabolism: 5, 11
- Beta-alanine metabolism: 4, 12
- Tryptophan metabolism: 4, 3
- Nucleotide salvage pathway: 4, 7
- Drug metabolism: 4, 2
- Urea cycle: 4, 7
- Nucleotide sugar metabolism: 4, 7
- Vitamin B6 metabolism: 4, 5
- Vitamin B2 metabolism: 4, 7
- Lipopolysaccharide biosynthesis: 4, 5
- Vitamin A metabolism: 4, 11
- Others: 4, 10
- Methane metabolism: 3, 3
- Butanoate metabolism: 3, 2
- Biotin metabolism: 3, 5
- Histidine metabolism: 3, 3
- ROS detoxification: 3, 5
- Chlorocyclohexane and chlorobenzene degradation: 2, 2
- Benzoate degradation: 2, 4
- Aminobenzoate degradation: 2, 5
- Atrazine degradation: 2, 3
- C5-branched dibasic acid metabolism: 2, 3
- Geraniol degradation: 2, 4
- Histone phosphorylation: 2, 4
- Limonene and pinene degradation: 2, 2
- Unassigned: 2, 7
- Isoquinoline alkaloid biosynthesis: 2, 2
- Phosphonate and phosphinate metabolism: 1, 1
- Ether lipid metabolism: 1, 1
- Zeatin biosynthesis: 1, 1
- Toluene degradation: 1, 1
- Heme synthesis: 1, 1
- Heparan sulfate degradation: 1, 2
- tRNA Charging: 1, 1
- Glycosphingolipid metabolism: 1, 2
- Arachidonic acid metabolism: 1, 1
- Biosynthesis of siderophore group nonribosomal peptides: 1, 4
- Cyanoamino acid metabolism: 1, 2
- Aminophosphonate metabolism: 1, 3
- Oxidative phosphorylation: 1, 2
- Porphyrin and chlorophyll metabolism: 1, 2
- Lipoate metabolism: 1, 1
- Carbon fixation in photosynthetic organisms: 1, 1
- Tetrahydrobiopterin metabolism: 1, 1
- Taurine and hypotaurine metabolism: 1, 1
- CoA catabolism: 1, 1
- Bile acid synthesis: 1, 8